Glycolysis / Gluconeogenesis in an organism or community that the file does not name
Subsystem of NausubeliERTm2 (maureencarey/paradigm), a genome-scale metabolic model of an organism or community that the file does not name. It holds 12 reactions and 10 genes.
The model file names no subsystems; reactions are grouped by the subsystem or pathway that their identifiers have in BiGG, VMH, KEGG or MetaCyc, so a group may be only a fragment of its pathway.

1. Enolase, EC 4.2.1.11
   D-Glycerate 2-phosphate -> H2O + Phosphoenolpyruvate  (cytosol)
   Genes: NERG_00030-t26_1-p1
   Rhea 10167, 10164; KEGG R00658; MetaNetX MNXR97932

2. Pyruvate kinase, EC 2.7.1.40
   ADP + H+ + Phosphoenolpyruvate -> ATP + Pyruvate  (cytosol)
   Genes: NERG_00692-t26_1-p1
   Rhea 18160, 18157; KEGG R00200; MetaNetX MNXR103371

3. Pyruvate dehydrogenase, EC 1.2.4.1, 1.8.1.4, 1.2.1.51, 2.3.1.12
   Coenzyme A + Nicotinamide adenine dinucleotide + Pyruvate -> Acetyl-CoA + CO2 + Nicotinamide adenine dinucleotide - reduced  (cytosol)
   Genes: (NERG_01664-t26_1-p1 and NERG_01969-t26_1-p1) or NERG_01664-t26_1-p1 or NERG_01969-t26_1-p1
   Rhea 28042, 28044; KEGG R00209; MetaNetX MNXR102425

4. Phosphoglycerate mutase, EC 5.4.2.11, 5.4.2.12, 5.4.2.1
   D-Glycerate 2-phosphate -> 3-Phospho-D-glycerate  (cytosol)
   Genes: NERG_00519-t26_1-p1
   Rhea 15904, 15903; KEGG R01518; MetaNetX MNXR102547

5. Phosphoglycerate kinase, EC 2.7.2.3
   3-Phospho-D-glycerate + ATP -> 3-Phospho-D-glyceroyl phosphate + ADP  (cytosol)
   Genes: NERG_00022-t26_1-p1 or NERG_00699-t26_1-p1
   Rhea 14804, 14801; KEGG R01512; MetaNetX MNXR102538

6. Diphosphoglyceromutase, EC 5.4.2.4
   3-Phospho-D-glyceroyl phosphate -> 2 3 Disphospho D glycerate + H+  (cytosol)
   Genes: NERG_00519-t26_1-p1
   MetaNetX MNXR97765

7. Glucose-6-phosphate isomerase, EC 5.3.1.9
   D-Glucose 6-phosphate -> D-Fructose 6-phosphate  (cytosol)
   Genes: NERG_01697-t26_1-p1
   MetaNetX MNXR102535

8. Phosphofructokinase, EC 2.7.1.11
   ATP + D-Fructose 6-phosphate -> ADP + D-Fructose 1,6-bisphosphate + H+  (cytosol)
   Genes: (NERG_01189-t26_1-p1 and NERG_01189-t26_1-p1) or NERG_01189-t26_1-p1
   Rhea 16111, 16112; MetaNetX MNXR102507

9. Fructose-bisphosphatase, EC 3.1.3.11
   D-Fructose 1,6-bisphosphate + H2O -> D-Fructose 6-phosphate + Phosphate  (cytosol)
   Rhea 11065, 11067; MetaNetX MNXR99465

10. Fructose-bisphosphate aldolase, EC 4.1.2.13
   D-Fructose 1,6-bisphosphate <-> Dihydroxyacetone phosphate + Glyceraldehyde 3-phosphate  (cytosol)
   Rhea 14731, 14729; KEGG R01068; MetaNetX MNXR99459

11. Triose-phosphate isomerase, EC 5.3.1.1
   Dihydroxyacetone phosphate -> Glyceraldehyde 3-phosphate  (cytosol)
   Genes: NERG_00699-t26_1-p1
   Rhea 18586, 18588; KEGG R01015; MetaNetX MNXR104918

12. Glyceraldehyde-3-phosphate dehydrogenase, EC 1.2.1.12, 1.2.1.59
   Glyceraldehyde 3-phosphate + Nicotinamide adenine dinucleotide + Phosphate -> 3-Phospho-D-glyceroyl phosphate + H+ + Nicotinamide adenine dinucleotide - reduced  (cytosol)
   Genes: NERG_01819-t26_1-p1
   Rhea 10301, 10302; KEGG R01061; MetaNetX MNXR100040

Genes: NERG_01189-t26_1-p1, NERG_00692-t26_1-p1, NERG_00699-t26_1-p1, NERG_00030-t26_1-p1, NERG_01819-t26_1-p1, NERG_00519-t26_1-p1, NERG_01697-t26_1-p1, NERG_01664-t26_1-p1, NERG_01969-t26_1-p1, NERG_00022-t26_1-p1